Cola (uditakankananonononono/mega27-02-virtual-cell): Pentose phosphate pathway
Organism: an organism or community that the file does not name
14 reactions and 20 genes.
The model file names no subsystems; reactions are grouped by the subsystem or pathway that their identifiers have in BiGG, VMH, KEGG or MetaCyc, so a group may be only a fragment of its pathway.

1. 2-dehydro-3-deoxy-phosphogluconate aldolase (EDA), EC 4.1.2.14, 4.1.2.55
   2-Dehydro-3-deoxy-D-gluconate 6-phosphate -> Glyceraldehyde 3-phosphate + Pyruvate  (cytosol)
   Genes: Echvi_3630 or Echvi_3770

2. Transaldolase (TALA), EC 2.2.1.2
   Glyceraldehyde 3-phosphate + Sedoheptulose 7-phosphate <-> D-Erythrose 4-phosphate + D-Fructose 6-phosphate  (cytosol)
   Genes: Echvi_2500

3. Sedoheptulose 1,7-bisphosphate D-glyceraldehyde-3-phosphate-lyase (FBA3), EC 4.1.2.13
   Sedoheptulose 1,7-bisphosphate <-> Dihydroxyacetone phosphate + D-Erythrose 4-phosphate  (cytosol)
   Genes: Echvi_0155 or Echvi_2849

4. Transketolase (TKT2), EC 2.2.1.1
   D-Erythrose 4-phosphate + D-Xylulose 5-phosphate <-> D-Fructose 6-phosphate + Glyceraldehyde 3-phosphate  (cytosol)
   Genes: Echvi_2926 or Echvi_2927 or (Echvi_1285 and Echvi_1286) or (Echvi_2926 and Echvi_2927)

5. Transketolase (TKT1), EC 2.2.1.1
   Alpha-D-Ribose 5-phosphate + D-Xylulose 5-phosphate <-> Glyceraldehyde 3-phosphate + Sedoheptulose 7-phosphate  (cytosol)
   Genes: Echvi_2926 or Echvi_2927 or (Echvi_1285 and Echvi_1286) or (Echvi_2926 and Echvi_2927)

6. Phosphofructokinase (s7p) (PFK_3), EC 2.7.1.11
   ATP + Sedoheptulose 7-phosphate -> ADP + H+ + Sedoheptulose 1,7-bisphosphate  (cytosol)
   Genes: Echvi_2380 or Echvi_3160

7. Sedoheptulose-bisphosphatase (SBP), EC 3.1.3.11, 3.1.3.37
   H2O + Sedoheptulose 1,7-bisphosphate -> Phosphate + Sedoheptulose 7-phosphate  (cytosol)

8. Beta-D-Glucose-6-phosphate NADP+ 1-oxoreductase (G6PBDH), EC 1.1.1.363, 1.1.1.49
   Beta D glucose 6 phosphate + NADP+ -> 6-phospho-D-glucono-1,5-lactone + H+ + NADPH  (cytosol)

9. Glucose 6-phosphate dehydrogenase (G6PDH2r), EC 1.1.1.363, 1.1.1.49
   D-Glucose 6-phosphate + NADP+ <-> 6-phospho-D-glucono-1,5-lactone + H+ + NADPH  (cytosol)
   Genes: Echvi_2862

10. 6-phosphogluconolactonase (PGL), EC 3.1.1.31
   6-phospho-D-glucono-1,5-lactone + H2O -> 6-Phospho-D-gluconate + H+  (cytosol)
   Genes: Echvi_2863 or Echvi_3728

11. Phosphogluconate dehydrogenase (GND), EC 1.1.1.351, 1.1.1.44
   6-Phospho-D-gluconate + NADP+ -> CO2 + NADPH + D-Ribulose 5-phosphate  (cytosol)
   Genes: Echvi_0478 or Echvi_2861 or Echvi_4222

12. Ribulose 5-phosphate 3-epimerase (RPE), EC 5.1.3.1
   D-Ribulose 5-phosphate <-> D-Xylulose 5-phosphate  (cytosol)
   Genes: Echvi_3575

13. Ribose-5-phosphate isomerase (RPI), EC 5.3.1.6
   Alpha-D-Ribose 5-phosphate <-> D-Ribulose 5-phosphate  (cytosol)
   Genes: Echvi_1186 or Echvi_2860

14. G6PDH1, EC 1.1.1.363, 1.1.1.388
   D-Glucose 6-phosphate + NAD+ -> 6-phospho-D-glucono-1,5-lactone + H+ + NADH  (cytosol)

Genes: Echvi_3630, Echvi_3770, Echvi_0155, Echvi_2849, Echvi_2862, Echvi_0478, Echvi_2861, Echvi_4222, Echvi_2380, Echvi_3160, Echvi_2863, Echvi_3728, Echvi_3575, Echvi_1186, Echvi_2860, Echvi_2500, Echvi_2926, Echvi_2927, Echvi_1285, Echvi_1286